# Porphyrin metabolism - Mycobacterium tuberculosis EAI5
KEGG pathway mtx00860
Organism: Mycobacterium tuberculosis EAI5 (Prokaryotes > Bacteria > Actinomycetota > Mycobacterium)
Derived from the reference map by orthology, which does not show that the pathway is active here.
Class: Metabolism > Metabolism of cofactors and vitamins

Cobalamin biosynthesis, cobyrinate a,c-diamide => cobalamin (module M00122, complete in this genome):
Step 1: Cob(II)yrinate a,c diamide => Adenosyl cobyrinate a,c diamide. 2 ATP + 2 Cob(II)yrinate a,c diamide + [Reduced NADPH---hemoprotein reductase] <=> 2 Triphosphate + 2 Adenosyl cobyrinate a,c diamide + [Oxidized NADPH---hemoprotein reductase] (R12184, EC 2.5.1.17). Catalysed by cob(I)alamin adenosyltransferase: M943_06880; cob(I)alamin adenosyltransferase: M943_14705.
Step 2: Adenosyl cobyrinate a,c diamide => Adenosyl cobyrinate hexaamide. Adenosyl cobyrinate a,c diamide + 4 L-Glutamine + 4 ATP + 4 H2O <=> Adenosyl cobyrinate hexaamide + 4 L-Glutamate + 4 Orthophosphate + 4 ADP (R05225, EC 6.3.5.10). Catalysed by adenosylcobyric acid synthase: M943_01355.
Step 3: Adenosyl cobyrinate hexaamide => Adenosyl cobinamide. ATP + Adenosyl cobyrinate hexaamide + (R)-1-Aminopropan-2-ol <=> ADP + Orthophosphate + Adenosyl cobinamide (R07302, EC 6.3.1.10). Catalysed by adenosylcobinamide-phosphate synthase: M943_11575.
Step 4: Adenosyl cobinamide => Adenosyl cobinamide phosphate. Adenosyl cobinamide + ATP <=> Adenosyl cobinamide phosphate + ADP (R05221, EC 2.7.1.156). Catalysed by adenosylcobinamide kinase / adenosylcobinamide-phosphate guanylyltransferase: M943_01350. Alternatively: Adenosyl cobinamide + GTP <=> Adenosyl cobinamide phosphate + GDP (R06558, EC 2.7.1.156). Catalysed by adenosylcobinamide kinase / adenosylcobinamide-phosphate guanylyltransferase: M943_01350.
  Alternative to steps 3-4: Adenosyl cobyrinate hexaamide => Adenosyl cobinamide phosphate. Adenosyl cobyrinate hexaamide + D-1-Aminopropan-2-ol O-phosphate + ATP <=> Adenosyl cobinamide phosphate + ADP + Orthophosphate (R06529, EC 6.3.1.10). Catalysed by adenosylcobinamide-phosphate synthase: M943_11575.
Step 5: Adenosyl cobinamide phosphate => Adenosine-GDP-cobinamide. Adenosyl cobinamide phosphate + GTP <=> Adenosine-GDP-cobinamide + Diphosphate (R05222, EC 2.7.7.62). Catalysed by adenosylcobinamide kinase / adenosylcobinamide-phosphate guanylyltransferase: M943_01350.
Step 6: New starting compound: Dimethylbenzimidazole => N1-(5-Phospho-alpha-D-ribosyl)-5,6-dimethylbenzimidazole. Nicotinate D-ribonucleotide + Dimethylbenzimidazole <=> Nicotinate + N1-(5-Phospho-alpha-D-ribosyl)-5,6-dimethylbenzimidazole + H+ (R04148, EC 2.4.2.21). Catalysed by nicotinate-nucleotide--dimethylbenzimidazole phosphoribosyltransferase: M943_11420.
Step 7: N1-(5-Phospho-alpha-D-ribosyl)-5,6-dimethylbenzimidazole => alpha-Ribazole. N1-(5-Phospho-alpha-D-ribosyl)-5,6-dimethylbenzimidazole + H2O <=> alpha-Ribazole + Orthophosphate (R04594, EC 3.1.3.73). Catalysed by ribonuclease H / adenosylcobalamin/alpha-ribazole phosphatase: M943_11535.
Step 8: Adenosine-GDP-cobinamide + alpha-Ribazole => Cobamide coenzyme. Cobamide coenzyme + GMP <=> Adenosine-GDP-cobinamide + alpha-Ribazole (R05223, EC 2.7.8.26). Catalysed by adenosylcobinamide-GDP ribazoletransferase: M943_11425.

Heme biosynthesis, bacteria, glutamyl-tRNA => coproporphyrin III => heme (module M00926, complete in this genome):
Step 1: L-Glutamyl-tRNA(Glu) => (S)-4-Amino-5-oxopentanoate. L-Glutamyl-tRNA(Glu) + NADPH + H+ <=> (S)-4-Amino-5-oxopentanoate + tRNA(Glu) + NADP+ (R04109, EC 1.2.1.70). Catalysed by glutamyl-tRNA reductase: M943_02650.
Step 2: (S)-4-Amino-5-oxopentanoate => 5-Aminolevulinate. 5-Aminolevulinate <=> (S)-4-Amino-5-oxopentanoate (R02272, EC 5.4.3.8). Catalysed by glutamate-1-semialdehyde 2,1-aminomutase: M943_02720.
Step 3: 5-Aminolevulinate => Porphobilinogen. 2 5-Aminolevulinate <=> Porphobilinogen + 2 H2O (R00036, EC 4.2.1.24). Catalysed by porphobilinogen synthase: M943_02665.
Step 4: Porphobilinogen => Hydroxymethylbilane. 4 Porphobilinogen + H2O <=> Hydroxymethylbilane + 4 Ammonia (R00084, EC 2.5.1.61). Catalysed by hydroxymethylbilane synthase: M943_02655.
Step 5: Hydroxymethylbilane => Uroporphyrinogen III. Hydroxymethylbilane <=> Uroporphyrinogen III + H2O (R03165, EC 4.2.1.75). Catalysed by uroporphyrinogen-III synthase: M943_01375; uroporphyrinogen III methyltransferase / synthase: M943_02660.
Step 6: Uroporphyrinogen III => Coproporphyrinogen III. Uroporphyrinogen III <=> Coproporphyrinogen III + 4 CO2 (R03197, EC 4.1.1.37). Catalysed by uroporphyrinogen decarboxylase: M943_13850.
Step 7: Coproporphyrinogen III => Coproporphyrin III. Coproporphyrinogen III + 3 Oxygen <=> Coproporphyrin III + 3 Hydrogen peroxide (R04178, EC 1.3.3.15). Catalysed by protoporphyrinogen/coproporphyrinogen III oxidase: M943_13845.
Step 8: Coproporphyrin III => Fe-coproporphyrin III. Fe-coproporphyrin III + 2 H+ <=> Coproporphyrin III + Fe2+ (R11329, EC 4.99.1.9). Catalysed by protoporphyrin/coproporphyrin ferrochelatase: M943_07785.
Step 9: Fe-coproporphyrin III => Heme. Fe-coproporphyrin III + 2 Hydrogen peroxide <=> Heme + 2 CO2 + 4 H2O (R11522, EC 1.3.98.5). Catalysed by hydrogen peroxide-dependent heme synthase: M943_13840.

Siroheme biosynthesis, glutamyl-tRNA => siroheme (module M00846, complete in this genome):
Step 1: L-Glutamyl-tRNA(Glu) => (S)-4-Amino-5-oxopentanoate. Reaction R04109 (M943_02650), as in step 1 of module M00926.
Step 2: (S)-4-Amino-5-oxopentanoate => 5-Aminolevulinate. Reaction R02272 (M943_02720), as in step 2 of module M00926.
Step 3: 5-Aminolevulinate => Porphobilinogen. Reaction R00036 (M943_02665), as in step 3 of module M00926.
Step 4: Porphobilinogen => Hydroxymethylbilane. Reaction R00084 (M943_02655), as in step 4 of module M00926.
Step 5: Hydroxymethylbilane => Uroporphyrinogen III. Reaction R03165 (M943_01375, M943_02660), as in step 5 of module M00926.
Step 6: Uroporphyrinogen III => Precorrin 2. 2 S-Adenosyl-L-methionine + Uroporphyrinogen III <=> 2 S-Adenosyl-L-homocysteine + Precorrin 2 (R03194, EC 2.1.1.107). Catalysed by uroporphyrin-III C-methyltransferase / precorrin-2 dehydrogenase / sirohydrochlorin ferrochelatase: M943_14700; uroporphyrinogen III methyltransferase / synthase: M943_02660.
Step 7: Precorrin 2 => Sirohydrochlorin. Precorrin 2 + NAD+ <=> Sirohydrochlorin + NADH + H+ (R03947, EC 1.3.1.76). Catalysed by uroporphyrin-III C-methyltransferase / precorrin-2 dehydrogenase / sirohydrochlorin ferrochelatase: M943_14700.
Step 8: Sirohydrochlorin => Siroheme. Siroheme + 2 H+ <=> Fe2+ + Sirohydrochlorin (R02864, EC 4.99.1.4). Catalysed by uroporphyrin-III C-methyltransferase / precorrin-2 dehydrogenase / sirohydrochlorin ferrochelatase: M943_14700.

Heme biosynthesis, plants and bacteria, glutamate => heme (module M00121, partly present):
Step 1: L-Glutamate => L-Glutamyl-tRNA(Glu). tRNA(Glu) + L-Glutamate + ATP <=> L-Glutamyl-tRNA(Glu) + Diphosphate + AMP (R05578, EC 6.1.1.17). Catalysed by glutamyl-tRNA synthetase: M943_15420.
Step 2: L-Glutamyl-tRNA(Glu) => (S)-4-Amino-5-oxopentanoate. Reaction R04109 (M943_02650), as in step 1 of module M00926.
Step 3: (S)-4-Amino-5-oxopentanoate => 5-Aminolevulinate. Reaction R02272 (M943_02720), as in step 2 of module M00926.
Step 4: 5-Aminolevulinate => Porphobilinogen. Reaction R00036 (M943_02665), as in step 3 of module M00926.
Step 5: Porphobilinogen => Hydroxymethylbilane. Reaction R00084 (M943_02655), as in step 4 of module M00926.
Step 6: Hydroxymethylbilane => Uroporphyrinogen III. Reaction R03165 (M943_01375, M943_02660), as in step 5 of module M00926.
Step 7: Uroporphyrinogen III => Coproporphyrinogen III. Reaction R03197 (M943_13850), as in step 6 of module M00926.
Step 8: Coproporphyrinogen III => Protoporphyrinogen IX. Reaction R03220 or R06895. No gene is listed for this step.
Step 9: Protoporphyrinogen IX => Protoporphyrin. Protoporphyrinogen IX + 3 Oxygen <=> Protoporphyrin + 3 Hydrogen peroxide (R03222, EC 1.3.3.4). Catalysed by protoporphyrinogen/coproporphyrinogen III oxidase: M943_13845.
Step 10: Protoporphyrin => Heme. Protoporphyrin + Fe2+ <=> Heme + 2 H+ (R00310, EC 4.98.1.1). Catalysed by protoporphyrin/coproporphyrin ferrochelatase: M943_07785.

Cobalamin biosynthesis, aerobic, uroporphyrinogen III => precorrin 2 => cobyrinate a,c-diamide (module M00925, partly present):
Step 1: Uroporphyrinogen III => Precorrin 2. Reaction R03194 (M943_14700, M943_02660), as in step 6 of module M00846.
Step 2: Precorrin 2 => Precorrin 3A. S-Adenosyl-L-methionine + Precorrin 2 <=> S-Adenosyl-L-homocysteine + Precorrin 3A + H+ (R03948, EC 2.1.1.130). Catalysed by precorrin-2 C20-methyltransferase / precorrin-3B C17-methyltransferase: M943_10710.
Step 3: Precorrin 3A => Precorrin 3B. Precorrin 3A + Oxygen + NADH + H+ <=> Precorrin 3B + NAD+ + H2O (R05217, EC 1.14.13.83). Catalysed by precorrin-3B synthase: M943_10700.
Step 4: Precorrin 3B => Precorrin 4. S-Adenosyl-L-methionine + Precorrin 3B <=> S-Adenosyl-L-homocysteine + Precorrin 4 (R05180, EC 2.1.1.131). Catalysed by precorrin-2 C20-methyltransferase / precorrin-3B C17-methyltransferase: M943_10710.
Step 5: Precorrin 4 => Precorrin 5. S-Adenosyl-L-methionine + Precorrin 4 <=> S-Adenosyl-L-homocysteine + Precorrin 5 (R05181, EC 2.1.1.133). Catalysed by precorrin-4/cobalt-precorrin-4 C11-methyltransferase: M943_10730.
Step 6: Precorrin 5 => Precorrin 6X. Reaction R05219. No gene is listed for this step.
Step 7: Precorrin 6X => Precorrin 6Y. Reaction R05150. No gene is listed for this step.
Step 8: Precorrin 6Y => Precorrin 8X. 2 S-Adenosyl-L-methionine + Precorrin 6Y <=> 2 S-Adenosyl-L-homocysteine + Precorrin 8X + CO2 (R05149, EC 2.1.1.132). Catalysed by precorrin-6B C5,15-methyltransferase / cobalt-precorrin-6B C5,C15-methyltransferase: M943_10735.
Step 9: Precorrin 8X <=> Hydrogenobyrinate (R05177, EC 5.4.99.61). Catalysed by precorrin-8X/cobalt-precorrin-8 methylmutase: M943_10705.
Step 10: Hydrogenobyrinate => Hydrogenobyrinate a,c diamide. Reaction R05224. No gene is listed for this step.
Step 11: Hydrogenobyrinate a,c diamide => Cob(II)yrinate a,c diamide. Hydrogenobyrinate a,c diamide + Cobalt ion + ATP + H2O <=> Cob(II)yrinate a,c diamide + Orthophosphate + ADP + H+ (R05227, EC 6.6.1.2). Catalysed by cobaltochelatase CobN: cobN (M943_10685).

Further reactions:
  Cobalt-sirohydrochlorin => Cobalt-factor III. Cobalt-sirohydrochlorin + S-Adenosyl-L-methionine <=> Cobalt-factor III + S-Adenosyl-L-homocysteine (R05808, EC 2.1.1.151). Catalysed by precorrin-2 C20-methyltransferase / precorrin-3B C17-methyltransferase: M943_10710.
  Cobalt-precorrin 4 => Cobalt-precorrin 5A. Cobalt-precorrin 4 + S-Adenosyl-L-methionine <=> Cobalt-precorrin 5A + S-Adenosyl-L-homocysteine (R05810, EC 2.1.1.271). Catalysed by precorrin-4/cobalt-precorrin-4 C11-methyltransferase: M943_10730.
  Cobalt-dihydro-precorrin 6 => Cobalt-precorrin 7. Cobalt-dihydro-precorrin 6 + S-Adenosyl-L-methionine <=> Cobalt-precorrin 7 + S-Adenosyl-L-homocysteine + CO2 (R07774, EC 2.1.1.196). Catalysed by precorrin-6B C5,15-methyltransferase / cobalt-precorrin-6B C5,C15-methyltransferase: M943_10735.
  Cobalt-precorrin 7 => Cobalt-precorrin 8. Cobalt-precorrin 7 + S-Adenosyl-L-methionine <=> Cobalt-precorrin 8 + S-Adenosyl-L-homocysteine (R07775, EC 2.1.1.289). Catalysed by precorrin-6B C5,15-methyltransferase / cobalt-precorrin-6B C5,C15-methyltransferase: M943_10735.
  Cobalt-precorrin 8 <=> Cobyrinate (R05814, EC 5.4.99.60). Catalysed by precorrin-8X/cobalt-precorrin-8 methylmutase: M943_10705.
  Cob(I)yrinate a,c diamide => Adenosyl cobyrinate a,c diamide. Cob(I)yrinate a,c diamide + ATP <=> Adenosyl cobyrinate a,c diamide + Triphosphate (R05220, EC 2.5.1.17). Catalysed by cob(I)alamin adenosyltransferase: M943_06880; cob(I)alamin adenosyltransferase: M943_14705.
  Uroporphyrinogen I => Coproporphyrinogen I. Uroporphyrinogen I <=> Coproporphyrinogen I + 4 CO2 (R04972, EC 4.1.1.37). Catalysed by uroporphyrinogen decarboxylase: M943_13850.
  Protoporphyrin => Magnesium protoporphyrin. ATP + Protoporphyrin + Magnesium cation + H2O <=> ADP + Orthophosphate + Magnesium protoporphyrin + 2 H+ (R03877, EC 6.6.1.1). Catalysed by magnesium chelatase subunit D: M943_14710; magnesium chelatase subunit I: M943_05020.
  Fe2+ => Fe3+. Oxygen + 4 Fe2+ + 4 H+ <=> 4 Fe3+ + 2 H2O (R00078, EC 1.16.3.1). Catalysed by bacterioferritin: M943_09745; bacterioferritin B: M943_19720; multicopper oxidase: M943_04435.
  Biliverdin => Bilirubin. Bilirubin + Oxidised coenzyme F420-(gamma-Glu)n <=> Biliverdin + Reduced coenzyme F420-(gamma-Glu)n (R12481, EC 1.3.98.-). Catalysed by F420H(2)-dependent biliverdin reductase: M943_10745.
  Heme => Heme O. Heme + H2O + trans,trans-Farnesyl diphosphate <=> Heme O + Diphosphate (R07411, EC 2.5.1.141). Catalysed by heme o synthase: M943_07610.
  Heme O => Heme A. Heme O + H2O + 2 Acceptor <=> Heme A + 2 Reduced acceptor (R07412, EC 1.17.99.9). Catalysed by heme a synthase: M943_07635.
  Cob(I)alamin => Cobamide coenzyme. ATP + Cob(I)alamin <=> Triphosphate + Cobamide coenzyme (R01492, EC 2.5.1.17). Catalysed by cob(I)alamin adenosyltransferase: M943_06880; cob(I)alamin adenosyltransferase: M943_14705.
  Cobinamide => Adenosyl cobinamide. ATP + Cobinamide <=> Triphosphate + Adenosyl cobinamide (R07268, EC 2.5.1.17). Catalysed by cob(I)alamin adenosyltransferase: M943_06880; cob(I)alamin adenosyltransferase: M943_14705.

Modules complete in this genome:
  Cobalamin biosynthesis, cobyrinate a,c-diamide => cobalamin (M00122)
  Siroheme biosynthesis, glutamyl-tRNA => siroheme (M00846)
  Heme biosynthesis, bacteria, glutamyl-tRNA => coproporphyrin III => heme (M00926)
